Steroid hormone biosynthesis in Pseudoalteromonas haloplanktis (strain TAC 125)
Subsystem of Path2Models BMID000000141809, a genome-scale metabolic model of Pseudoalteromonas haloplanktis (strain TAC 125). It holds 3 reactions and 3 genes.
The model assigns no subsystems; reactions are grouped by the KEGG pathway of their KEGG reaction, so a group may be only a fragment of its pathway. Arrows are two-way because the pipeline did not curate directions.

1. Pregnanediol:NAD+ oxidoreductase, EC 1.1.1.53
   H(+) + NADH(2-) + 3beta-hydroxy-5beta-pregnan-20-one ⇌ Pregnanediol + NAD(+)  (intracellular)
   Genes: PSHAa0891
   KEGG R04847

2. Testosterone:NADP+ 17-oxidoreductase, EC 1.1.1.239, 1.1.1.51, 1.1.1.62, 1.1.1.63, 1.1.1.64
   H(+) + androstenedione + NADPH ⇌ testosterone + NADP(+)  (intracellular)
   Genes: MetaCyc_GJIU_900_MONOMER
   KEGG R01838

3. Androsterone:NADP+ oxidoreductase, EC 1.1.1.209, 1.1.1.213, 1.1.1.50
   H(+) + 5alpha-androstane-3,17-dione + NADPH ⇌ NADP(+) + androsterone  (intracellular)
   Genes: MetaCyc_GJIU_2202_MONOMER
   KEGG R02477

Genes: PSHAa0891, MetaCyc_GJIU_900_MONOMER, MetaCyc_GJIU_2202_MONOMER